One subsystem of MegaModel for ASV00410 from 2 GCFs (ModelSEED/ProjectNotebooks), a genome-scale metabolic model of an organism or community that the file does not name: 4 reactions and 4 genes.
The model file names no subsystems; reactions are grouped by the subsystem or pathway that their identifiers have in BiGG, VMH, KEGG or MetaCyc, so a group may be only a fragment of its pathway.

- 2-Hydroxybutyrate + NAD+ <=> 2-Oxobutanoate + NADH + H+ in the cytosol. 2-Hydroxybutyrate:NAD+ Oxidoreductase (EC 1.1.1.27), encoded by g.24438.CDS.346 or g.24438.CDS.1713.
- 3-oxopropanoate + CoA + NADP+ <=> H+ + Malonyl-CoA + NADPH in the cytosol. 3-Oxopropanoate:NADP+ oxidoreductase (decarboxylating, CoA-acetylating), encoded by g.24438.CDS.428.
- Malonyl-CoA + Pyruvate <=> Acetyl-CoA + Oxaloacetate in the cytosol. Malonyl CoA pyruvate carboxytransferase, encoded by g.24438.CDS.382.
- (S)-methylmalonyl-CoA(5-) + Pyruvate <=> Oxaloacetate + Propanoyl-CoA in the cytosol. S 2 Methyl 3 oxopropanoyl CoA pyruvate carboxyltransferase, encoded by g.24438.CDS.382.

Subsystem: Propanoate metabolism